# Cardiolipin Biosynthesis CL(15:0/23:0/25:0/a-25:0) (SMP0300323)

Organism: Mus musculus
Category: Metabolite Pathway / Metabolic

## Description
Cardiolipin (CL) is an important component of the inner mitochondrial membrane where it constitutes about 20% of the total lipid composition. It is essential for the optimal function of numerous enzymes that are involved in mitochondrial energy metabolism (Wikipedia). Cardiolipin biosynthesis occurs mainly in the mitochondria, but there also exists an alternative synthesis route for CDP-diacylglycerol that takes place in the endoplasmic reticulum. This second route may supplement this pathway. All membrane-localized enzymes are coloured dark green in the image. First, dihydroxyacetone phosphate (or glycerone phosphate) from glycolysis is used by the cytosolic enzyme glycerol-3-phosphate dehydrogenase [NAD(+)] to synthesize sn-glycerol 3-phosphate. Second, the mitochondrial outer membrane enzyme glycerol-3-phosphate acyltransferase esterifies an acyl-group to the sn-1 position of sn-glycerol 3-phosphate to form 1-acyl-sn-glycerol 3-phosphate (lysophosphatidic acid or LPA). Third, the enzyme 1-acyl-sn-glycerol-3-phosphate acyltransferase converts LPA into phosphatidic acid (PA or 1,2-diacyl-sn-glycerol 3-phosphate) by esterifying an acyl-group to the sn-2 position of the glycerol backbone. PA is then transferred to the inner mitochondrial membrane to continue cardiolipin synthesis. Fourth, magnesium-dependent phosphatidate cytidylyltransferase catalyzes the conversion of PA into CDP-diacylglycerol. Fifth, CDP-diacylglycerol--glycerol-3-phosphate 3-phosphatidyltransferase synthesizes phosphatidylglycerophosphate (PGP). Sixth, phosphatidylglycerophosphatase and protein-tyrosine phosphatase dephosphorylates PGP to form phosphatidylglycerol (PG). Last, cardiolipin synthase catalyzes the synthesis of cardiolipin by transferring a phosphatidyl group from a second CDP-diacylglycerol to PG. It requires a divalent metal cation cofactor.

## Reactions among these elements
1. Dihydroxyacetone phosphate + NADH => Glycerol 3-phosphate + NAD; catalysed by Glycerol-3-phosphate dehydrogenase [NAD(+)], cytoplasmic (Gpd1)
2. CDP-DG(15:0/15:0) + Glycerol 3-phosphate => PGP(15:0/15:0) + Cytidine monophosphate; catalysed by CDP-diacylglycerol--glycerol-3-phosphate 3-phosphatidyltransferase, mitochondrial

## Proteins
Glycerol-3-phosphate dehydrogenase [NAD(+)], cytoplasmic (Gpd1, P13707); Glycerol-3-phosphate dehydrogenase [NAD(+)], cytoplasmic (Gpd1, Q5DTS5); 1-Acyl-sn-glycerol-3-phosphate acyltransferase epsilon (Agpat5, Q9D1E8); 1-acyl-sn-glycerol-3-phosphate acyltransferase epsilon (Agpat5, Q8CGN6); Phosphatidate cytidylyltransferase 2 (Cds2, Q99L43); Phosphatidate cytidylyltransferase 2 (Cds2, Q6NSU1); CDP-diacylglycerol--glycerol-3-phosphate 3-phosphatidyltransferase, mitochondrial (Pgs1, Q8BHF7); CDP-diacylglycerol--glycerol-3-phosphate 3-phosphatidyltransferase, mitochondrial (Pgs1, Q8R4R7); Phosphatidylglycerophosphatase and protein-tyrosine phosphatase 1 (Ptpmt1, Q66GT5); Phosphatidylglycerophosphatase and protein-tyrosine phosphatase 1 (Ptpmt1, Q9D622); Glycerol-3-phosphate acyltransferase; Cardiolipin synthase

## Genes in the diagram
Gpam, Crls1

## Metabolites
CDP-DG(15:0/15:0); Coenzyme A; Cytidine monophosphate; Cytidine triphosphate; Dihydroxyacetone phosphate; Glycerol 3-phosphate; Hydrogen Ion; LysoPA(15:0/0:0); NAD; NADH; Oleoyl-CoA; PA(15:0/15:0); PG(16:0/16:0); PGP(15:0/15:0); Phosphate; Pyrophosphate; Tetradecanoyl-CoA ; Water

## References
PMID 3027100, PMID 3755721, PMID 3015943, PMID 1721057, PMID 16682971, PMID 16141072